One subsystem of 2026097.4 (emmamglass/Gardnerella_Pangenome), a genome-scale metabolic model of Bifidobacteriaceae bacterium VN002: 3 reactions and 5 genes.
The model file names no subsystems; reactions are grouped by the subsystem or pathway that their identifiers have in BiGG, VMH, KEGG or MetaCyc, so a group may be only a fragment of its pathway.
Identifiers like mah:MEALZ_2286 are KEGG genes, often of other species, which seem to stand in for this genome's matching genes.

reaction | equation | compartment | EC | gene rule | PMID
ammonium-hydroxide:NADP+ oxidoreductase | Nitrite + 3 NADH + 4 H+ → NH4OH + H2O + 3 NAD | cytosol | 1.7.1.4 | mah:MEALZ_2286 | -
ATP:carbamate phosphotransferase | Carbamate + ATP ⇌ ADP + Carbamoylphosphate | cytosol | 2.7.2.2 | haxi:HAALTHF_04080n or gvg:HMPREF0421_20758 or gvg:HMPREF0421_20757 | -
reduced ferredoxin:dinitrogen oxidoreductase (ATP-hydrolysing) | N2 + 8 Reducedferredoxin + 16 H2O + 16 ATP ⇌ 8 Oxidizedferredoxin + H2 + 16 ADP + 16 Phosphate + 2 NH3 + 6 H+ | cytosol | 1.18.6.1 | cyp:PCC8801_1785 | -

Subsystem: Nitrogen metabolism